A KEGG organism pathway
Organism: Streptomyces sp. BRB040 (Prokaryotes > Bacteria > Actinomycetota > Streptomyces)
Projected from a reference pathway through KEGG orthologs, so not all of it need apply to this organism.
Only part of this genome's gene assignments is listed here.

## Reactions
- 3-[(3aS,4S,5R,7aS)-5-Hydroxy-7a-methyl-1-oxooctahydro-1H-inden-4-yl]-3-hydroxypropanoyl-CoA <=> 3-[(3aS,4S,5R,7aS)-5-Hydroxy-7a-methyl-1-oxooctahydro-1H-inden-4-yl]-3-oxopropanoyl-CoA (R13478). Catalysed by 3-hydroxyl acyl-CoA dehydrogenase: ABDE16_34670.
- (3R)-2-(2-carboxyethyl)-3-methyl-6-oxocyclohex-1-ene-1-carboxyl-CoA => 9-Carboxy-6-methyl-3,7-dioxononanoyl-CoA. (3R)-2-(2-carboxyethyl)-3-methyl-6-oxocyclohex-1-ene-1-carboxyl-CoA + H2O <=> 9-Carboxy-6-methyl-3,7-dioxononanoyl-CoA (R13482, EC 4.1.-.-). Catalysed by COCHEA-CoA hydrolase beta subunit: ABDE16_34655.
- 3-Oxo-4,17-pregnadiene-20-carboxyl-CoA => 17-Hydroxy-3-oxo-4-pregnene-20-carboxyl-CoA. 3-Oxo-4,17-pregnadiene-20-carboxyl-CoA + H2O <=> 17-Hydroxy-3-oxo-4-pregnene-20-carboxyl-CoA (R13473, EC 4.2.1.-). Catalysed by 3-oxo-4,17-pregnadiene-20-carboxyl-CoA hydratase beta subunit: ABDE16_34550.

Name of this pathway: Steroid degradation - Streptomyces sp. BRB040
KEGG pathway stbr00984
Class: Metabolism > Xenobiotics biodegradation and metabolism
